Pathway: Vancomycin resistance - Staphylococcus aureus USA300-ISMMS1 (MRSA)
KEGG pathway saui01502
Organism: Staphylococcus aureus USA300-ISMMS1 (MRSA) (Prokaryotes > Bacteria > Bacilli > Staphylococcus)
The steps and any description are KEGG's general ones. This genome's genes are matched to them by orthology.
Class: Human Diseases > Drug resistance: antimicrobial

[Genes]
* ddl (AZ30_11015): D-alanine--D-alanine ligase [K01921; EC 6.3.2.4]
* AZ30_06815: alanine racemase [K01775; EC 5.1.1.1]
* AZ30_10950: alanine racemase [K01775; EC 5.1.1.1]
* AZ30_11010: UDP-N-acetylmuramoylalanyl-D-glutamyl-2,6-diaminopimelate-D-alanyl-D-alanyl ligase [K01929; EC 6.3.2.10]
* AZ30_05665: phospho-N-acetylmuramoyl-pentapeptide-transferase [K01000; EC 2.7.8.13]
* AZ30_06925: UDP-diphospho-muramoylpentapeptide beta-N-acetylglucosaminyltransferase [K02563; EC 2.4.1.227]
